seed:Glutamine, Glutamate, Aspartate and Asparagine Biosynthesis in Escherichia coli K-12
Subsystem of Escherichia coli str. K-12 substr. MG1655 merged with RP_model_1_1 (brsynth/rptools), a genome-scale metabolic model of Escherichia coli K-12. It holds 12 reactions and 16 genes.
The model file names no subsystems; reactions are grouped by the subsystem or pathway that their identifiers have in BiGG, VMH, KEGG or MetaCyc, so a group may be only a fragment of its pathway.

- D-glutamate <-> L-glutamate in the cytoplasm. R27A5E88F (EC 5.1.1.3), encoded by MURI_ECOLI.
- NH4(+) + ATP + L-glutamate -> H(+) + L-glutamine + ADP + phosphate in the cytoplasm. R2A514FF5 (EC 6.3.1.2), encoded by GLN1B_ECOLI or PUUA_ECOLI.
- H2O + L-glutamine -> NH4(+) + L-glutamate in the cytoplasm. R1D91677F (EC 1.4.1.13, 1.4.7.1, 3.5.1.2, 3.5.1.38, 4.3.3.6, 6.3.4.2, 6.3.5.2, 6.3.5.4, 6.3.5.5), encoded by GLSA1_ECOLI or GLSA2_ECOLI or PABB_ECOLI.
- NH4(+) + ATP + L-aspartate -> H(+) + diphosphate + AMP + L-asparagine in the cytoplasm. R18775C3C (EC 6.3.1.1, 6.3.5.4), encoded by ASNA_ECOLI.
- L-asparagine + H2O -> NH4(+) + L-aspartate in the cytoplasm. R3DEA5779 (EC 3.5.1.1, 3.5.1.38, 3.5.5.4), encoded by ASPG1_ECOLI or IAAA_ECOLI.
- H(+) + NH4(+) + 2-oxoglutarate + NADPH <-> H2O + NADP(+) + L-glutamate in the cytoplasm. RA9996BE5 (EC 1.4.1.13, 1.4.1.3, 1.4.1.4), encoded by DHE4_ECOLI.
- 2-oxoglutarate + L-aspartate <-> oxaloacetate + L-glutamate in the cytoplasm. R57BBA729 (EC 2.6.1.1), encoded by AAT_ECOLI.
- H2O + ATP + L-glutamine + L-aspartate -> H(+) + diphosphate + AMP + L-asparagine + L-glutamate in the cytoplasm. R8C012C2B (EC 6.3.5.4), encoded by ASNB_ECOLI.
- L-aspartate -> NH4(+) + fumarate in the cytoplasm. R90B66DB3 (EC 4.3.1.1), encoded by ASPA_ECOLI.
- H(+) + 2-oxoglutarate + L-glutamine + NADPH -> NADP(+) + 2 L-glutamate in the cytoplasm. R83ED5B3 (EC 1.4.1.13), encoded by GLTB_ECOLI and GLTD_ECOLI.
- H2O + L-glutamine -> NH4(+) + L-glutamate in the periplasmic space. R288ABFC2 (EC 1.4.1.13, 1.4.7.1, 3.5.1.2, 3.5.1.38, 4.3.3.6, 6.3.4.2, 6.3.5.2, 6.3.5.4, 6.3.5.5), encoded by ASPG2_ECOLI.
- L-asparagine + H2O -> NH4(+) + L-aspartate in the periplasmic space. R396FA75E (EC 3.5.1.1, 3.5.1.38, 3.5.5.4), encoded by ASPG2_ECOLI.

Genes: ASNA_ECOLI, GLSA1_ECOLI, GLSA2_ECOLI, PABB_ECOLI, MURI_ECOLI, ASPG2_ECOLI, GLN1B_ECOLI, PUUA_ECOLI, ASPG1_ECOLI, IAAA_ECOLI, AAT_ECOLI, GLTB_ECOLI, GLTD_ECOLI, ASNB_ECOLI, ASPA_ECOLI, DHE4_ECOLI